AGORA2 Blautia massiliensis GD9: genome-scale metabolic model of Blautia massiliensis GD9 (version 2.01)
AGORA2 reconstructs the metabolism of human-associated microbes: drafts from KBase/ModelSEED refined with the DEMETER pipeline (Heinken et al. 2023, PMID 36658342).

The model has 1139 reactions, 1006 metabolites and 741 genes. Metabolites by compartment: cytosol 885, extracellular space 121.

Subsystems (reactions, genes):
- Glycerophospholipid metabolism: 172, 22
- Exchange/demand reaction: 133, 120
- Transport, extracellular: 132, 119
- Fatty acid synthesis: 76, 5
- Cell wall biosynthesis: 46, 25
- Nucleotide interconversion: 44, 30
- Glycolysis/gluconeogenesis: 30, 34
- Vitamin B12 metabolism: 23, 18
- Starch and sucrose metabolism: 23, 14
- Pyrimidine synthesis: 23, 19
- Valine, leucine, and isoleucine metabolism: 22, 16
- Folate metabolism: 22, 20
- Pyruvate metabolism: 19, 23
- Pentose phosphate pathway: 19, 21
- Peptide metabolism: 18, 6
- Fructose and mannose metabolism: 17, 12
- NAD metabolism: 16, 12
- Arginine and proline metabolism: 15, 17
- Terpenoid backbone biosynthesis: 14, 10
- Methionine and cysteine metabolism: 13, 18
- Glycine, serine, alanine, and threonine metabolism: 13, 15
- Purine catabolism: 11, 8
- Aminosugar metabolism: 11, 14
- Purine synthesis: 11, 10
- Histidine metabolism: 11, 11
- Pyrimidine catabolism: 11, 6
- CoA synthesis: 10, 8
- Vitamin B2 metabolism: 10, 10
- Phenylalanine metabolism: 10, 14
- Pentose and glucuronate interconversions: 9, 6
- Alanine and aspartate metabolism: 9, 10
- Thiamine metabolism: 9, 11
- Ubiquinone and other terpenoid-quinone biosynthesis: 9, 0
- Citric acid cycle: 9, 7
- Tryptophan metabolism: 8, 7
- Galactose metabolism: 8, 10
- Inositol phosphate metabolism: 7, 6
- Vitamin B6 metabolism: 7, 4
- Urea cycle: 7, 6
- Plant polysaccharide degradation: 7, 8
- Glyoxylate and dicarboxylate metabolism: 7, 8
- Lysine metabolism: 6, 6
- Reactions with no subsystem: 6, 9
- Heme synthesis: 5, 5
- Glutamate metabolism: 5, 8
- Beta-alanine metabolism: 4, 2
- Nucleotide salvage pathway: 4, 3
- Cholesterol metabolism: 4, 3
- Unassigned: 4, 5
- Biotin metabolism: 3, 6
- Sulfur metabolism: 3, 7
- Propanoate metabolism: 3, 5
- Tyrosine metabolism: 3, 5
- Fatty acid oxidation: 2, 3
- Glutathione metabolism: 2, 6
- Nucleotide sugar metabolism: 2, 3
- Lipopolysaccharide biosynthesis: 2, 4
- tRNA Charging: 2, 2
- Benzoate degradation: 1, 1
- Methane metabolism: 1, 3
- Tetrahydrobiopterin metabolism: 1, 1
- Miscellaneous: 1, 0
- Squalene and cholesterol synthesis: 1, 1
- Oxidative phosphorylation: 1, 2
- Selenoamino acid metabolism: 1, 1
- ROS detoxification: 1, 3